Atrazine degradation in Campylobacter jejuni subsp jejuni P854
Subsystem of AGORA2 Campylobacter jejuni subsp jejuni P854, a genome-scale metabolic model of Campylobacter jejuni subsp jejuni P854, version 2.01. It holds 4 reactions and 3 genes.

1. biuret amidohydrolase (BUAMDH)
   Biuret + H2O ⇌ Allophanate + Ammonium  (cytosol)
   Genes: IB90_RS02915 or WP_002869061.1

2. Biuret amidohydrolase (BURTADH)
   Biuret + H2O + H+ ⇌ CO2 + Ammonium + Urea  (cytosol)
   Genes: WP_002869061.1 or IB90_RS02915

3. 4-(Ethylamino)-2-hydroxy-6-(isopropylamino)-1,3,5-triazine ethylaminohydrolase (EAHTZNEAH)
   H2O + H+ + Hydroxyatrazine ⇌ Ethylamine + N-Isopropylammelide  (cytosol)
   Genes: WP_044261242.1

4. 4-(Ethylamino)-2-hydroxy-6-(isopropylamino)-1,3,5-triazine ethylaminohydrolase (ETHAHISATEAH)
   2-Chloro-4-hydroxy-6-amino-1,3,5-triazine + H2O ⇌ Hydrochloric Acid + Ammelide  (cytosol)
   Genes: WP_044261242.1